One subsystem of blankName (saezlab/metabo-usecases), a genome-scale metabolic model of an organism or community that the file does not name: 48 reactions and 11 genes (part 1 of 2).

reaction | equation | compartment | EC | gene rule | PMID
1-acylglycerol acylhydrolase | 1-acylglycerol-VLDL pool + H2O → glycerol + fatty acid-VLDL pool | cytosol | 3.1.1.23 | Abhd12 or Abhd6 or Mgll | -
MAR00011 | 0.5 fatty acid-chylomicron pool + 0.5 fatty acid-VLDL pool → fatty acid-uptake pool | extracellular | - | - | -
MAR00012 | fatty acid-uptake pool → 0.0001 (10Z)-heptadecenoic acid + 0.0001 (11Z,14Z)-eicosadienoic acid + 0.0001 (11Z,14Z,17Z)-eicosatrienoic acid + 0.0001 (13Z)-eicosenoic acid + 0.0001 (13Z)-octadecenoic acid + 0.0001 (13Z,16Z)-docosadienoic acid + 0.0001 (4Z,7Z,10Z,13Z,16Z)-DPA + 0.0001 (6Z,9Z)-octadecadienoic acid + 0.0001 (6Z,9Z,12Z,15Z,18Z)-TPA + 0.0001 (6Z,9Z,12Z,15Z,18Z,21Z)-THA + 0.0001 (7Z)-octadecenoic acid + 0.0001 (7Z)-tetradecenoic acid + 0.0001 (9E)-tetradecenoic acid + 0.0001 (9Z,12Z,15Z,18Z)-TTA + 0.0001 (9Z,12Z,15Z,18Z,21Z)-TPA + 0.0001 10,13,16,19-docosatetraenoic acid + 0.0001 10,13,16-docosatriynoic acid + 0.0001 12,15,18,21-tetracosatetraenoic acid + 0.0001 13,16,19-docosatrienoic acid + 0.0001 7-palmitoleic acid + 0.0001 8,11-eicosadienoic acid + 0.0001 9-eicosenoic acid + 0.0001 9-heptadecylenic acid + 0.0001 adrenic acid + 0.0082 arachidonate + 0.0001 behenic acid + 0.0001 cerotic acid + 0.0001 cis-cetoleic acid + 0.0001 cis-erucic acid + 0.0001 cis-gondoic acid + 0.0001 cis-vaccenic acid + 0.0041 DHA + 0.002 dihomo-gamma-linolenate + 0.0001 DPA + 0.0001 eicosanoate + 0.0001 elaidate + 0.001 EPA + 0.0001 gamma-linolenate + 0.0001 heneicosanoic acid + 0.0001 lauric acid + 0.0001 lignocerate + 0.1535 linoleate + 0.0092 linolenate + 0.0001 margaric acid + 0.0001 mead acid + 0.0338 myristic acid + 0.0001 nervonic acid + 0.0001 nonadecylic acid + 0.3837 oleate + 0.0001 omega-3-arachidonic acid + 0.3015 palmitate + 0.0522 palmitolate + 0.0001 pentadecylic acid + 0.0001 physeteric acid + 0.046 stearate + 0.0001 stearidonic acid + 0.0001 tricosanoic acid + 0.0001 tridecylic acid + 0.0001 ximenic acid | extracellular | - | - | -
MAR00013 | HDL → 20 cholesterol + 160 cholesterol-ester pool + HDL remnant | extracellular | 3.1.1.34 | Lpl | -
MAR00014 | LDL → 680 cholesterol + 1515 cholesterol-ester pool + LDL remnant | extracellular | 3.1.1.34 | Lpl | -
MAR00477 | 2 bile-PC pool + PC-LD pool + PE-LD pool → phospholipids extracellular pool | extracellular | - | - | -
MAR00685 | fatty acid-LD-TG1 pool (liver tissue) → 0.0001 (10Z)-heptadecenoic acid + 0.0001 (11Z,14Z)-eicosadienoic acid + 0.0001 (11Z,14Z,17Z)-eicosatrienoic acid + 0.0001 (13Z)-eicosenoic acid + 0.0001 (13Z)-octadecenoic acid + 0.0001 (13Z,16Z)-docosadienoic acid + 0.0001 (4Z,7Z,10Z,13Z,16Z)-DPA + 0.0001 (6Z,9Z)-octadecadienoic acid + 0.0001 (6Z,9Z,12Z,15Z,18Z)-TPA + 0.0001 (6Z,9Z,12Z,15Z,18Z,21Z)-THA + 0.0001 (7Z)-octadecenoic acid + 0.0001 (7Z)-tetradecenoic acid + 0.0001 (9E)-tetradecenoic acid + 0.0001 (9Z,12Z,15Z,18Z)-TTA + 0.0001 (9Z,12Z,15Z,18Z,21Z)-TPA + 0.0001 10,13,16,19-docosatetraenoic acid + 0.0001 10,13,16-docosatriynoic acid + 0.0001 12,15,18,21-tetracosatetraenoic acid + 0.0001 13,16,19-docosatrienoic acid + 0.0001 7-palmitoleic acid + 0.0001 8,11-eicosadienoic acid + 0.0001 9-eicosenoic acid + 0.0001 9-heptadecylenic acid + 0.0001 adrenic acid + 0.0024 arachidonate + 0.0001 behenic acid + 0.0001 cerotic acid + 0.0001 cis-cetoleic acid + 0.0001 cis-erucic acid + 0.0001 cis-gondoic acid + 0.0208 cis-vaccenic acid + 0.0005 DHA + 0.0013 dihomo-gamma-linolenate + 0.0017 DPA + 0.0001 eicosanoate + 0.0001 elaidate + 0.0013 EPA + 0.0048 gamma-linolenate + 0.0001 heneicosanoic acid + 0.0001 lauric acid + 0.0001 lignocerate + 0.0741 linoleate + 0.0037 linolenate + 0.0001 margaric acid + 0.0001 mead acid + 0.0096 myristic acid + 0.0001 nervonic acid + 0.0001 nonadecylic acid + 0.122 oleate + 0.0001 omega-3-arachidonic acid + 0.64 palmitate + 0.0286 palmitolate + 0.0001 pentadecylic acid + 0.0001 physeteric acid + 0.082 stearate + 0.0028 stearidonic acid + 0.0001 tricosanoic acid + 0.0001 tridecylic acid + 0.0001 ximenic acid | cytosol | - | - | 16137923
MAR00688 | fatty acid-LD-PC pool (liver tissue) ⇌ 0.0005 (10Z)-heptadecenoic acid + 0.0005 (11Z,14Z)-eicosadienoic acid + 0.0005 (11Z,14Z,17Z)-eicosatrienoic acid + 0.0005 (13Z)-eicosenoic acid + 0.0005 (13Z)-octadecenoic acid + 0.0005 (13Z,16Z)-docosadienoic acid + 0.0039 (4Z,7Z,10Z,13Z,16Z)-DPA + 0.0005 (6Z,9Z)-octadecadienoic acid + 0.0005 (6Z,9Z,12Z,15Z,18Z)-TPA + 0.0005 (6Z,9Z,12Z,15Z,18Z,21Z)-THA + 0.0005 (7Z)-octadecenoic acid + 0.0005 (7Z)-tetradecenoic acid + 0.0005 (9E)-tetradecenoic acid + 0.0005 (9Z,12Z,15Z,18Z)-TTA + 0.0005 (9Z,12Z,15Z,18Z,21Z)-TPA + 0.0005 10,13,16,19-docosatetraenoic acid + 0.0005 10,13,16-docosatriynoic acid + 0.0005 12,15,18,21-tetracosatetraenoic acid + 0.0005 13,16,19-docosatrienoic acid + 0.0005 7-palmitoleic acid + 0.0005 8,11-eicosadienoic acid + 0.0005 9-eicosenoic acid + 0.0005 9-heptadecylenic acid + 0.0011 adrenic acid + 0.0709 arachidonate + 0.0005 behenic acid + 0.0005 cerotic acid + 0.0005 cis-cetoleic acid + 0.0005 cis-erucic acid + 0.0005 cis-gondoic acid + 0.0271 cis-vaccenic acid + 0.0252 DHA + 0.0228 dihomo-gamma-linolenate + 0.0056 DPA + 0.0005 eicosanoate + 0.0005 elaidate + 0.0109 EPA + 0.0036 gamma-linolenate + 0.0005 heneicosanoic acid + 0.0005 lauric acid + 0.0005 lignocerate + 0.2479 linoleate + 0.0047 linolenate + 0.0005 margaric acid + 0.0005 mead acid + 0.0054 myristic acid + 0.0005 nervonic acid + 0.0005 nonadecylic acid + 0.1143 oleate + 0.0178 omega-3-arachidonic acid + 0.2781 palmitate + 0.0105 palmitolate + 0.0005 pentadecylic acid + 0.0005 physeteric acid + 0.1271 stearate + 0.0026 stearidonic acid + 0.0005 tricosanoic acid + 0.0005 tridecylic acid + 0.0005 ximenic acid | cytosol | - | - | 16137923
MAR00692 | fatty acid-LD-SM pool (liver tissue) ⇌ 0.002 (10Z)-heptadecenoic acid + 0.002 (11Z,14Z)-eicosadienoic acid + 0.002 (11Z,14Z,17Z)-eicosatrienoic acid + 0.002 (13Z)-eicosenoic acid + 0.002 (13Z)-octadecenoic acid + 0.002 (13Z,16Z)-docosadienoic acid + 0.002 (4Z,7Z,10Z,13Z,16Z)-DPA + 0.002 (6Z,9Z)-octadecadienoic acid + 0.002 (6Z,9Z,12Z,15Z,18Z)-TPA + 0.002 (6Z,9Z,12Z,15Z,18Z,21Z)-THA + 0.002 (7Z)-octadecenoic acid + 0.002 (7Z)-tetradecenoic acid + 0.002 (9E)-tetradecenoic acid + 0.002 (9Z,12Z,15Z,18Z)-TTA + 0.002 (9Z,12Z,15Z,18Z,21Z)-TPA + 0.002 10,13,16,19-docosatetraenoic acid + 0.002 10,13,16-docosatriynoic acid + 0.002 12,15,18,21-tetracosatetraenoic acid + 0.002 13,16,19-docosatrienoic acid + 0.002 7-palmitoleic acid + 0.002 8,11-eicosadienoic acid + 0.002 9-eicosenoic acid + 0.002 9-heptadecylenic acid + 0.002 adrenic acid + 0.0136 arachidonate + 0.002 behenic acid + 0.002 cerotic acid + 0.002 cis-cetoleic acid + 0.002 cis-erucic acid + 0.002 cis-gondoic acid + 0.0453 cis-vaccenic acid + 0.003 DHA + 0.002 dihomo-gamma-linolenate + 0.002 DPA + 0.002 eicosanoate + 0.002 elaidate + 0.0068 EPA + 0.002 gamma-linolenate + 0.002 heneicosanoic acid + 0.002 lauric acid + 0.002 lignocerate + 0.025 linoleate + 0.0075 linolenate + 0.002 margaric acid + 0.002 mead acid + 0.011 myristic acid + 0.002 nervonic acid + 0.002 nonadecylic acid + 0.061 oleate + 0.002 omega-3-arachidonic acid + 0.557 palmitate + 0.0358 palmitolate + 0.002 pentadecylic acid + 0.002 physeteric acid + 0.138 stearate + 0.002 stearidonic acid + 0.002 tricosanoic acid + 0.002 tridecylic acid + 0.002 ximenic acid | cytosol | - | - | 16137923
Fatty acid pool formation and breakdown | fatty acid pool ⇌ 0.0004 (10Z)-heptadecenoic acid + 0.0004 (11Z,14Z)-eicosadienoic acid + 0.0004 (11Z,14Z,17Z)-eicosatrienoic acid + 0.0004 (13Z)-eicosenoic acid + 0.0004 (13Z)-octadecenoic acid + 0.0004 (13Z,16Z)-docosadienoic acid + 0.0038 (4Z,7Z,10Z,13Z,16Z)-DPA + 0.0004 (6Z,9Z)-octadecadienoic acid + 0.0004 (6Z,9Z,12Z,15Z,18Z)-TPA + 0.0004 (6Z,9Z,12Z,15Z,18Z,21Z)-THA + 0.0004 (7Z)-octadecenoic acid + 0.0004 (7Z)-tetradecenoic acid + 0.0004 (9E)-tetradecenoic acid + 0.0004 (9Z,12Z,15Z,18Z)-TTA + 0.0004 (9Z,12Z,15Z,18Z,21Z)-TPA + 0.0004 10,13,16,19-docosatetraenoic acid + 0.0004 10,13,16-docosatriynoic acid + 0.0004 12,15,18,21-tetracosatetraenoic acid + 0.0004 13,16,19-docosatrienoic acid + 0.0004 7-palmitoleic acid + 0.0004 8,11-eicosadienoic acid + 0.0004 9-eicosenoic acid + 0.0004 9-heptadecylenic acid + 0.0014 adrenic acid + 0.1083 arachidonate + 0.0004 behenic acid + 0.0004 cerotic acid + 0.0004 cis-cetoleic acid + 0.0004 cis-erucic acid + 0.0004 cis-gondoic acid + 0.025 cis-vaccenic acid + 0.0278 DHA + 0.0215 dihomo-gamma-linolenate + 0.0059 DPA + 0.0004 eicosanoate + 0.0004 elaidate + 0.0116 EPA + 0.0029 gamma-linolenate + 0.0004 heneicosanoic acid + 0.0004 lauric acid + 0.0004 lignocerate + 0.1915 linoleate + 0.0084 linolenate + 0.0004 margaric acid + 0.0004 mead acid + 0.0133 myristic acid + 0.0004 nervonic acid + 0.0004 nonadecylic acid + 0.1545 oleate + 0.0115 omega-3-arachidonic acid + 0.222 palmitate + 0.0219 palmitolate + 0.0004 pentadecylic acid + 0.0004 physeteric acid + 0.1498 stearate + 0.0025 stearidonic acid + 0.0004 tricosanoic acid + 0.0004 tridecylic acid + 0.0004 ximenic acid | cytosol | - | - | -
MAR00686 | fatty acid-LD-TG2 pool (liver tissue) → 0.0001 (10Z)-heptadecenoic acid + 0.0001 (11Z,14Z)-eicosadienoic acid + 0.0001 (11Z,14Z,17Z)-eicosatrienoic acid + 0.0001 (13Z)-eicosenoic acid + 0.0001 (13Z)-octadecenoic acid + 0.0001 (13Z,16Z)-docosadienoic acid + 0.0016 (4Z,7Z,10Z,13Z,16Z)-DPA + 0.0001 (6Z,9Z)-octadecadienoic acid + 0.0001 (6Z,9Z,12Z,15Z,18Z)-TPA + 0.0001 (6Z,9Z,12Z,15Z,18Z,21Z)-THA + 0.0001 (7Z)-octadecenoic acid + 0.0001 (7Z)-tetradecenoic acid + 0.0001 (9E)-tetradecenoic acid + 0.0001 (9Z,12Z,15Z,18Z)-TTA + 0.0001 (9Z,12Z,15Z,18Z,21Z)-TPA + 0.0001 10,13,16,19-docosatetraenoic acid + 0.0001 10,13,16-docosatriynoic acid + 0.0001 12,15,18,21-tetracosatetraenoic acid + 0.0001 13,16,19-docosatrienoic acid + 0.0001 7-palmitoleic acid + 0.0001 8,11-eicosadienoic acid + 0.0001 9-eicosenoic acid + 0.0001 9-heptadecylenic acid + 0.0032 adrenic acid + 0.0521 arachidonate + 0.0001 behenic acid + 0.0001 cerotic acid + 0.0001 cis-cetoleic acid + 0.0001 cis-erucic acid + 0.0001 cis-gondoic acid + 0.0217 cis-vaccenic acid + 0.0081 DHA + 0.0023 dihomo-gamma-linolenate + 0.0018 DPA + 0.0001 eicosanoate + 0.0001 elaidate + 0.0003 EPA + 0.003 gamma-linolenate + 0.0001 heneicosanoic acid + 0.0001 lauric acid + 0.0001 lignocerate + 0.281 linoleate + 0.0119 linolenate + 0.0001 margaric acid + 0.0001 mead acid + 0.0024 myristic acid + 0.0001 nervonic acid + 0.0001 nonadecylic acid + 0.4226 oleate + 0.0001 omega-3-arachidonic acid + 0.12 palmitate + 0.0229 palmitolate + 0.0001 pentadecylic acid + 0.0001 physeteric acid + 0.0384 stearate + 0.0025 stearidonic acid + 0.0001 tricosanoic acid + 0.0001 tridecylic acid + 0.0001 ximenic acid | cytosol | - | - | 16137923
MAR00687 | fatty acid-LD-TG3 pool (liver tissue) → 0.0001 (10Z)-heptadecenoic acid + 0.0001 (11Z,14Z)-eicosadienoic acid + 0.0001 (11Z,14Z,17Z)-eicosatrienoic acid + 0.0001 (13Z)-eicosenoic acid + 0.0001 (13Z)-octadecenoic acid + 0.0001 (13Z,16Z)-docosadienoic acid + 0.0011 (4Z,7Z,10Z,13Z,16Z)-DPA + 0.0001 (6Z,9Z)-octadecadienoic acid + 0.0001 (6Z,9Z,12Z,15Z,18Z)-TPA + 0.0001 (6Z,9Z,12Z,15Z,18Z,21Z)-THA + 0.0001 (7Z)-octadecenoic acid + 0.0001 (7Z)-tetradecenoic acid + 0.0001 (9E)-tetradecenoic acid + 0.0001 (9Z,12Z,15Z,18Z)-TTA + 0.0001 (9Z,12Z,15Z,18Z,21Z)-TPA + 0.0001 10,13,16,19-docosatetraenoic acid + 0.0001 10,13,16-docosatriynoic acid + 0.0001 12,15,18,21-tetracosatetraenoic acid + 0.0001 13,16,19-docosatrienoic acid + 0.0001 7-palmitoleic acid + 0.0001 8,11-eicosadienoic acid + 0.0001 9-eicosenoic acid + 0.0001 9-heptadecylenic acid + 0.0022 adrenic acid + 0.0264 arachidonate + 0.0001 behenic acid + 0.0001 cerotic acid + 0.0001 cis-cetoleic acid + 0.0001 cis-erucic acid + 0.0001 cis-gondoic acid + 0.0194 cis-vaccenic acid + 0.0221 DHA + 0.0141 dihomo-gamma-linolenate + 0.0038 DPA + 0.0001 eicosanoate + 0.0001 elaidate + 0.0035 EPA + 0.0081 gamma-linolenate + 0.0001 heneicosanoic acid + 0.0001 lauric acid + 0.0001 lignocerate + 0.278 linoleate + 0.0023 linolenate + 0.0001 margaric acid + 0.0001 mead acid + 0.003 myristic acid + 0.0001 nervonic acid + 0.0001 nonadecylic acid + 0.4519 oleate + 0.0001 omega-3-arachidonic acid + 0.0849 palmitate + 0.014 palmitolate + 0.0001 pentadecylic acid + 0.0001 physeteric acid + 0.0584 stearate + 0.0026 stearidonic acid + 0.0001 tricosanoic acid + 0.0001 tridecylic acid + 0.0001 ximenic acid | cytosol | - | - | 16137923
MAR00689 | fatty acid-LD-PE pool (liver tissue) → 0.0005 (10Z)-heptadecenoic acid + 0.0005 (11Z,14Z)-eicosadienoic acid + 0.0005 (11Z,14Z,17Z)-eicosatrienoic acid + 0.0005 (13Z)-eicosenoic acid + 0.0005 (13Z)-octadecenoic acid + 0.0005 (13Z,16Z)-docosadienoic acid + 0.0052 (4Z,7Z,10Z,13Z,16Z)-DPA + 0.0005 (6Z,9Z)-octadecadienoic acid + 0.0005 (6Z,9Z,12Z,15Z,18Z)-TPA + 0.0005 (6Z,9Z,12Z,15Z,18Z,21Z)-THA + 0.0005 (7Z)-octadecenoic acid + 0.0005 (7Z)-tetradecenoic acid + 0.0005 (9E)-tetradecenoic acid + 0.0005 (9Z,12Z,15Z,18Z)-TTA + 0.0005 (9Z,12Z,15Z,18Z,21Z)-TPA + 0.0005 10,13,16,19-docosatetraenoic acid + 0.0005 10,13,16-docosatriynoic acid + 0.0005 12,15,18,21-tetracosatetraenoic acid + 0.0005 13,16,19-docosatrienoic acid + 0.0005 7-palmitoleic acid + 0.0005 8,11-eicosadienoic acid + 0.0005 9-eicosenoic acid + 0.0005 9-heptadecylenic acid + 0.0007 adrenic acid + 0.2125 arachidonate + 0.0005 behenic acid + 0.0005 cerotic acid + 0.0005 cis-cetoleic acid + 0.0005 cis-erucic acid + 0.0005 cis-gondoic acid + 0.0285 cis-vaccenic acid + 0.0459 DHA + 0.0411 dihomo-gamma-linolenate + 0.0067 DPA + 0.0005 eicosanoate + 0.0005 elaidate + 0.0221 EPA + 0.0011 gamma-linolenate + 0.0005 heneicosanoic acid + 0.0005 lauric acid + 0.0005 lignocerate + 0.1312 linoleate + 0.0166 linolenate + 0.0005 margaric acid + 0.0005 mead acid + 0.0319 myristic acid + 0.0005 nervonic acid + 0.0005 nonadecylic acid + 0.0619 oleate + 0.0163 omega-3-arachidonic acid + 0.1243 palmitate + 0.0327 palmitolate + 0.0005 pentadecylic acid + 0.0005 physeteric acid + 0.1983 stearate + 0.0025 stearidonic acid + 0.0005 tricosanoic acid + 0.0005 tridecylic acid + 0.0005 ximenic acid | cytosol | - | - | 16137923
MAR00690 | fatty acid-LD-PS pool (liver tissue) → 0.0005 (10Z)-heptadecenoic acid + 0.0005 (11Z,14Z)-eicosadienoic acid + 0.0005 (11Z,14Z,17Z)-eicosatrienoic acid + 0.0005 (13Z)-eicosenoic acid + 0.0005 (13Z)-octadecenoic acid + 0.0005 (13Z,16Z)-docosadienoic acid + 0.0055 (4Z,7Z,10Z,13Z,16Z)-DPA + 0.0005 (6Z,9Z)-octadecadienoic acid + 0.0005 (6Z,9Z,12Z,15Z,18Z)-TPA + 0.0005 (6Z,9Z,12Z,15Z,18Z,21Z)-THA + 0.0005 (7Z)-octadecenoic acid + 0.0005 (7Z)-tetradecenoic acid + 0.0005 (9E)-tetradecenoic acid + 0.0005 (9Z,12Z,15Z,18Z)-TTA + 0.0005 (9Z,12Z,15Z,18Z,21Z)-TPA + 0.0005 10,13,16,19-docosatetraenoic acid + 0.0005 10,13,16-docosatriynoic acid + 0.0005 12,15,18,21-tetracosatetraenoic acid + 0.0005 13,16,19-docosatrienoic acid + 0.0005 7-palmitoleic acid + 0.0005 8,11-eicosadienoic acid + 0.0005 9-eicosenoic acid + 0.0005 9-heptadecylenic acid + 0.0043 adrenic acid + 0.2005 arachidonate + 0.0005 behenic acid + 0.0005 cerotic acid + 0.0005 cis-cetoleic acid + 0.0005 cis-erucic acid + 0.0005 cis-gondoic acid + 0.0131 cis-vaccenic acid + 0.0931 DHA + 0.0089 dihomo-gamma-linolenate + 0.0329 DPA + 0.0005 eicosanoate + 0.0005 elaidate + 0.0286 EPA + 0.0011 gamma-linolenate + 0.0005 heneicosanoic acid + 0.0005 lauric acid + 0.0005 lignocerate + 0.0177 linoleate + 0.0035 linolenate + 0.0005 margaric acid + 0.0005 mead acid + 0.0055 myristic acid + 0.0005 nervonic acid + 0.0005 nonadecylic acid + 0.0323 oleate + 0.0174 omega-3-arachidonic acid + 0.0337 palmitate + 0.0058 palmitolate + 0.0005 pentadecylic acid + 0.0005 physeteric acid + 0.4731 stearate + 0.0025 stearidonic acid + 0.0005 tricosanoic acid + 0.0005 tridecylic acid + 0.0005 ximenic acid | cytosol | - | - | 16137923
MAR00691 | fatty acid-LD-PI pool (liver tissue) → 0.0005 (10Z)-heptadecenoic acid + 0.0005 (11Z,14Z)-eicosadienoic acid + 0.0005 (11Z,14Z,17Z)-eicosatrienoic acid + 0.0005 (13Z)-eicosenoic acid + 0.0005 (13Z)-octadecenoic acid + 0.0005 (13Z,16Z)-docosadienoic acid + 0.0124 (4Z,7Z,10Z,13Z,16Z)-DPA + 0.0005 (6Z,9Z)-octadecadienoic acid + 0.0005 (6Z,9Z,12Z,15Z,18Z)-TPA + 0.0005 (6Z,9Z,12Z,15Z,18Z,21Z)-THA + 0.0005 (7Z)-octadecenoic acid + 0.0005 (7Z)-tetradecenoic acid + 0.0005 (9E)-tetradecenoic acid + 0.0005 (9Z,12Z,15Z,18Z)-TTA + 0.0005 (9Z,12Z,15Z,18Z,21Z)-TPA + 0.0005 10,13,16,19-docosatetraenoic acid + 0.0005 10,13,16-docosatriynoic acid + 0.0005 12,15,18,21-tetracosatetraenoic acid + 0.0005 13,16,19-docosatrienoic acid + 0.0005 7-palmitoleic acid + 0.0005 8,11-eicosadienoic acid + 0.0005 9-eicosenoic acid + 0.0005 9-heptadecylenic acid + 0.0031 adrenic acid + 0.2118 arachidonate + 0.0005 behenic acid + 0.0005 cerotic acid + 0.0005 cis-cetoleic acid + 0.0005 cis-erucic acid + 0.0005 cis-gondoic acid + 0.0266 cis-vaccenic acid + 0.0269 DHA + 0.0228 dihomo-gamma-linolenate + 0.0101 DPA + 0.0005 eicosanoate + 0.0005 elaidate + 0.0043 EPA + 0.0012 gamma-linolenate + 0.0005 heneicosanoic acid + 0.0005 lauric acid + 0.0005 lignocerate + 0.0678 linoleate + 0.0019 linolenate + 0.0005 margaric acid + 0.0005 mead acid + 0.0056 myristic acid + 0.0005 nervonic acid + 0.0005 nonadecylic acid + 0.136 oleate + 0.0179 omega-3-arachidonic acid + 0.0678 palmitate + 0.0053 palmitolate + 0.0005 pentadecylic acid + 0.0005 physeteric acid + 0.3553 stearate + 0.0027 stearidonic acid + 0.0005 tricosanoic acid + 0.0005 tridecylic acid + 0.0005 ximenic acid | cytosol | - | - | 16137923
MAR01185 | 4(R)-hydroxy-dodec-(6Z)-enoate + CoA → (2E)-dodecenoyl-CoA + H+ + O2 | mitochondria | - | - | -
MAR01227 | 4(S)-hydroxy-dodec-(6Z)-enoate + CoA → (2E)-dodecenoyl-CoA + H+ + O2 | mitochondria | - | - | -
MAR05233 | HDL remnant → 2 apoA1 + 30 H+ + 90 PC-LD pool + 25 PE-LD pool + 30 PS-LD pool + 75 SM pool | lysosome | - | - | -
MAR05234 | 2 apoA1 + 20 cholesterol + 160 cholesterol-ester pool + 30 H+ + 90 PC-LD pool + 25 PE-LD pool + 30 PS-LD pool + 75 SM pool → HDL | endoplasmic reticulum | - | - | -
MAR05238 | LDL remnant → 25 2-lysolecithin pool + apoB100 + 110 CDP-diacylglycerol-LD-PI pool + 220 H+ + 425 PC-LD pool + 30 PE-LD pool + 160 SM pool | lysosome | - | - | -
MAR05239 | 25 2-lysolecithin pool + apoB100 + 110 CDP-diacylglycerol-LD-PI pool + 680 cholesterol + 1515 cholesterol-ester pool + 220 H+ + 425 PC-LD pool + 30 PE-LD pool + 160 SM pool → LDL | endoplasmic reticulum | - | - | -
MAR05243 | VLDL remnant → 165 2-lysolecithin pool + apoB100 + 7 apoE + 500 cholesterol + 1645 cholesterol-ester pool + H+ + 2165 PC-LD pool + 185 PE-LD pool + PI pool + 755 SM pool | lysosome | - | - | -
cholesterol-ester pool formation and breakdown | cholesterol-ester pool ⇌ 0.0004 cholesterol-ester-10,13,16,19-docosa + 0.0004 cholesterol-ester-10,13,16-docosa + 0.0004 cholesterol-ester-10-hepta + 0.0004 cholesterol-ester-11,14,17-eico + 0.0004 cholesterol-ester-11,14-eicosa + 0.0004 cholesterol-ester-11-docose + 0.0004 cholesterol-ester-11-eico + 0.0004 cholesterol-ester-12,15,18,21-tetracosa + 0.0004 cholesterol-ester-13,16,19-doco + 0.0004 cholesterol-ester-13,16-docosa + 0.0004 cholesterol-ester-13-docose + 0.0004 cholesterol-ester-13-eicose + 0.0004 cholesterol-ester-13-octade + 0.0004 cholesterol-ester-15-tetra + 0.0278 cholesterol-ester-4,7,10,13,16,19-doco + 0.0038 cholesterol-ester-4,7,10,13,16-docosa + 0.0116 cholesterol-ester-5,8,11,14,17-eico + 0.0004 cholesterol-ester-5,8,11-eico + 0.0004 cholesterol-ester-5-tetra + 0.0004 cholesterol-ester-6,9,12,15,18,21-tetra + 0.0004 cholesterol-ester-6,9,12,15,18-tetraco + 0.0025 cholesterol-ester-6,9,12,15-octa + 0.0004 cholesterol-ester-6,9-octa + 0.0059 cholesterol-ester-7,10,13,16,19-docosa + 0.0014 cholesterol-ester-7,10,13,16-docosa + 0.0004 cholesterol-ester-7-hexa + 0.0004 cholesterol-ester-7-octade + 0.0004 cholesterol-ester-7-tetrade + 0.0115 cholesterol-ester-8,11,14,17-eico + 0.0004 cholesterol-ester-8,11-eico + 0.0004 cholesterol-ester-9,12,15,18,21-tetra + 0.0004 cholesterol-ester-9,12,15,18-tetraco + 0.0004 cholesterol-ester-9-eicose + 0.0004 cholesterol-ester-9-heptade + 0.0004 cholesterol-ester-9-octa + 0.0004 cholesterol-ester-9-tetrade + 0.1083 cholesterol-ester-arach + 0.025 cholesterol-ester-cis-vac + 0.0215 cholesterol-ester-dihomo-gamma + 0.0004 cholesterol-ester-docosa + 0.0004 cholesterol-ester-eico + 0.0029 cholesterol-ester-gamma-lin + 0.0004 cholesterol-ester-heneico + 0.0004 cholesterol-ester-hepta + 0.0004 cholesterol-ester-hexacosa + 0.0004 cholesterol-ester-hexecose + 0.0004 cholesterol-ester-laur + 0.1915 cholesterol-ester-lin + 0.0084 cholesterol-ester-linolen + 0.0133 cholesterol-ester-myrist + 0.0004 cholesterol-ester-nanode + 0.1545 cholesterol-ester-ol + 0.222 cholesterol-ester-palm + 0.0219 cholesterol-ester-palmn + 0.0004 cholesterol-ester-penta + 0.1498 cholesterol-ester-stea + 0.0004 cholesterol-ester-tetraco + 0.0004 cholesterol-ester-trico + 0.0004 cholesterol-ester-tridec | lysosome | - | - | -
MAR05244 | 165 2-lysolecithin pool + apoB100 + 7 apoE + 500 cholesterol + 1645 cholesterol-ester pool + H+ + 2165 PC-LD pool + 185 PE-LD pool + PI pool + 755 SM pool + 10385 TAG-VLDL pool → VLDL | endoplasmic reticulum | - | - | -
MAR05247 | chylomicron remnant → 2-lysolecithin pool + apoB48 + apoE + 2 cholesterol + 3 cholesterol-ester pool + 2 H+ + PC-LD pool + PE-LD pool + PI pool + PS-LD pool + SM pool + 90 TAG-chylomicron pool | lysosome | - | - | -
MAR05257 | fatty acid-LD-PC pool (liver tissue) → 0.0005 (10Z)-heptadecenoic acid + 0.0005 (11Z,14Z)-eicosadienoic acid + 0.0005 (11Z,14Z,17Z)-eicosatrienoic acid + 0.0005 (13Z)-eicosenoic acid + 0.0005 (13Z)-octadecenoic acid + 0.0005 (13Z,16Z)-docosadienoic acid + 0.0039 (4Z,7Z,10Z,13Z,16Z)-DPA + 0.0005 (6Z,9Z)-octadecadienoic acid + 0.0005 (6Z,9Z,12Z,15Z,18Z)-TPA + 0.0005 (6Z,9Z,12Z,15Z,18Z,21Z)-THA + 0.0005 (7Z)-octadecenoic acid + 0.0005 (7Z)-tetradecenoic acid + 0.0005 (9E)-tetradecenoic acid + 0.0005 (9Z,12Z,15Z,18Z)-TTA + 0.0005 (9Z,12Z,15Z,18Z,21Z)-TPA + 0.0005 10,13,16,19-docosatetraenoic acid + 0.0005 10,13,16-docosatriynoic acid + 0.0005 12,15,18,21-tetracosatetraenoic acid + 0.0005 13,16,19-docosatrienoic acid + 0.0005 7-palmitoleic acid + 0.0005 8,11-eicosadienoic acid + 0.0005 9-eicosenoic acid + 0.0005 9-heptadecylenic acid + 0.0011 adrenic acid + 0.0709 arachidonate + 0.0005 behenic acid + 0.0005 cerotic acid + 0.0005 cis-cetoleic acid + 0.0005 cis-erucic acid + 0.0005 cis-gondoic acid + 0.0271 cis-vaccenic acid + 0.0252 DHA + 0.0228 dihomo-gamma-linolenate + 0.0056 DPA + 0.0005 eicosanoate + 0.0005 elaidate + 0.0109 EPA + 0.0036 gamma-linolenate + 0.0005 heneicosanoic acid + 0.0005 lauric acid + 0.0005 lignocerate + 0.2479 linoleate + 0.0047 linolenate + 0.0005 margaric acid + 0.0005 mead acid + 0.0054 myristic acid + 0.0005 nervonic acid + 0.0005 nonadecylic acid + 0.1143 oleate + 0.0178 omega-3-arachidonic acid + 0.2781 palmitate + 0.0105 palmitolate + 0.0005 pentadecylic acid + 0.0005 physeteric acid + 0.1271 stearate + 0.0026 stearidonic acid + 0.0005 tricosanoic acid + 0.0005 tridecylic acid + 0.0005 ximenic acid | endoplasmic reticulum | - | - | 16137923
Fatty acid pool formation and breakdown | fatty acid pool ⇌ 0.0004 (10Z)-heptadecenoic acid + 0.0004 (11Z,14Z)-eicosadienoic acid + 0.0004 (11Z,14Z,17Z)-eicosatrienoic acid + 0.0004 (13Z)-eicosenoic acid + 0.0004 (13Z)-octadecenoic acid + 0.0004 (13Z,16Z)-docosadienoic acid + 0.0038 (4Z,7Z,10Z,13Z,16Z)-DPA + 0.0004 (6Z,9Z)-octadecadienoic acid + 0.0004 (6Z,9Z,12Z,15Z,18Z)-TPA + 0.0004 (6Z,9Z,12Z,15Z,18Z,21Z)-THA + 0.0004 (7Z)-octadecenoic acid + 0.0004 (7Z)-tetradecenoic acid + 0.0004 (9E)-tetradecenoic acid + 0.0004 (9Z,12Z,15Z,18Z)-TTA + 0.0004 (9Z,12Z,15Z,18Z,21Z)-TPA + 0.0004 10,13,16,19-docosatetraenoic acid + 0.0004 10,13,16-docosatriynoic acid + 0.0004 12,15,18,21-tetracosatetraenoic acid + 0.0004 13,16,19-docosatrienoic acid + 0.0004 7-palmitoleic acid + 0.0004 8,11-eicosadienoic acid + 0.0004 9-eicosenoic acid + 0.0004 9-heptadecylenic acid + 0.0014 adrenic acid + 0.1083 arachidonate + 0.0004 behenic acid + 0.0004 cerotic acid + 0.0004 cis-cetoleic acid + 0.0004 cis-erucic acid + 0.0004 cis-gondoic acid + 0.025 cis-vaccenic acid + 0.0278 DHA + 0.0215 dihomo-gamma-linolenate + 0.0059 DPA + 0.0004 eicosanoate + 0.0004 elaidate + 0.0116 EPA + 0.0029 gamma-linolenate + 0.0004 heneicosanoic acid + 0.0004 lauric acid + 0.0004 lignocerate + 0.1915 linoleate + 0.0084 linolenate + 0.0004 margaric acid + 0.0004 mead acid + 0.0133 myristic acid + 0.0004 nervonic acid + 0.0004 nonadecylic acid + 0.1545 oleate + 0.0115 omega-3-arachidonic acid + 0.222 palmitate + 0.0219 palmitolate + 0.0004 pentadecylic acid + 0.0004 physeteric acid + 0.1498 stearate + 0.0025 stearidonic acid + 0.0004 tricosanoic acid + 0.0004 tridecylic acid + 0.0004 ximenic acid | endoplasmic reticulum | - | - | -
MAR09022 | TAG-extraction → 0.5 TAG-chylomicron pool + 0.5 TAG-VLDL pool | extracellular | - | - | -
MAR00031 | 0.19 1,2-diacylglycerol-LD-TAG pool + 0.0014 1-acyl-PE pool + 0.0024 1-radyl-2-acyl-sn-glycero-3-phosphocholine + 0.0006 2-lysolecithin pool + 0.005 cholesterol + 0.34 cholesterol-ester pool + 0.0008 O-1-alk-1-enyl-2-acyl-sn-glycero-3-phosphoethanolamine + 0.0092 PC-LD pool + 0.0034 PE-LD pool + 0.0016 PI pool + 0.0002 PS-LD pool + 0.0004 SM pool + 0.44 TAG-LD pool + 0.005 fatty acid pool → lipid droplet | cytosol | - | Bscl2 or Fitm1 or Fitm2 or Plin1 or Plin2 or Plin3 or Plin4 | -
1-acylglycerol-3-phosphate pool formation and breakdown | 1-acylglycerol-3P pool ⇌ 0.0004 1-acylglycerol-3P-10,13,16,19-doco + 0.0004 1-acylglycerol-3P-10,13,16-docosa + 0.0004 1-acylglycerol-3P-10-heptade + 0.0004 1-acylglycerol-3P-11,14,17-eico + 0.0004 1-acylglycerol-3P-11,14-eicosa + 0.0004 1-acylglycerol-3P-11-docose + 0.0004 1-acylglycerol-3P-11-eico + 0.0004 1-acylglycerol-3P-12,15,18,21-tetra + 0.0004 1-acylglycerol-3P-13,16,19-doco + 0.0004 1-acylglycerol-3P-13,16-docosa + 0.0004 1-acylglycerol-3P-13-docose + 0.0004 1-acylglycerol-3P-13-eicose + 0.0004 1-acylglycerol-3P-13-octade + 0.0004 1-acylglycerol-3P-15-tetra + 0.0278 1-acylglycerol-3P-4,7,10,13,16,19-doco + 0.0038 1-acylglycerol-3P-4,7,10,13,16-docosa + 0.0116 1-acylglycerol-3P-5,8,11,14,17-eico + 0.0004 1-acylglycerol-3P-5,8,11-eico + 0.0004 1-acylglycerol-3P-5-tetrade + 0.0004 1-acylglycerol-3P-6,9,12,15,18,21-tetra + 0.0004 1-acylglycerol-3P-6,9,12,15,18-tetraco + 0.0025 1-acylglycerol-3P-6,9,12,15-octa + 0.0004 1-acylglycerol-3P-6,9-octa + 0.0059 1-acylglycerol-3P-7,10,13,16,19-docosa + 0.0014 1-acylglycerol-3P-7,10,13,16-docosa + 0.0004 1-acylglycerol-3P-7-hexade + 0.0004 1-acylglycerol-3P-7-octade + 0.0004 1-acylglycerol-3P-7-tetrade + 0.0115 1-acylglycerol-3P-8,11,14,17-eico + 0.0004 1-acylglycerol-3P-8,11-eico + 0.0004 1-acylglycerol-3P-9,12,15,18,21-tetra + 0.0004 1-acylglycerol-3P-9,12,15,18-tetraco + 0.0004 1-acylglycerol-3P-9-eicose + 0.0004 1-acylglycerol-3P-9-heptade + 0.0004 1-acylglycerol-3P-9-octade + 0.0004 1-acylglycerol-3P-9-tetrade + 0.1083 1-acylglycerol-3P-arach + 0.025 1-acylglycerol-3P-cis-vac + 0.0215 1-acylglycerol-3P-dihomo-gamma + 0.0004 1-acylglycerol-3P-docosa + 0.0004 1-acylglycerol-3P-eico + 0.0029 1-acylglycerol-3P-gamma-lin + 0.0004 1-acylglycerol-3P-heneico + 0.0004 1-acylglycerol-3P-heptade + 0.0004 1-acylglycerol-3P-hexacosa + 0.0004 1-acylglycerol-3P-hexecose + 0.0004 1-acylglycerol-3P-laur + 0.1915 1-acylglycerol-3P-lin + 0.0084 1-acylglycerol-3P-linolen + 0.0133 1-acylglycerol-3P-myrist + 0.0004 1-acylglycerol-3P-nanode + 0.1545 1-acylglycerol-3P-ol + 0.222 1-acylglycerol-3P-palm + 0.0219 1-acylglycerol-3P-palmn + 0.0004 1-acylglycerol-3P-pentade + 0.1498 1-acylglycerol-3P-stea + 0.0004 1-acylglycerol-3P-tetraco + 0.0004 1-acylglycerol-3P-trico + 0.0004 1-acylglycerol-3P-tridec | cytosol | - | - | -
MAR00555 | 0.0001 1-acylglycerol-3P-10,13,16,19-doco + 0.0001 1-acylglycerol-3P-10,13,16-docosa + 0.0001 1-acylglycerol-3P-10-heptade + 0.0001 1-acylglycerol-3P-11,14,17-eico + 0.0001 1-acylglycerol-3P-11,14-eicosa + 0.0001 1-acylglycerol-3P-11-docose + 0.0001 1-acylglycerol-3P-11-eico + 0.0001 1-acylglycerol-3P-12,15,18,21-tetra + 0.0001 1-acylglycerol-3P-13,16,19-doco + 0.0001 1-acylglycerol-3P-13,16-docosa + 0.0001 1-acylglycerol-3P-13-docose + 0.0001 1-acylglycerol-3P-13-eicose + 0.0001 1-acylglycerol-3P-13-octade + 0.0001 1-acylglycerol-3P-15-tetra + 0.0005 1-acylglycerol-3P-4,7,10,13,16,19-doco + 0.0001 1-acylglycerol-3P-4,7,10,13,16-docosa + 0.0013 1-acylglycerol-3P-5,8,11,14,17-eico + 0.0001 1-acylglycerol-3P-5,8,11-eico + 0.0001 1-acylglycerol-3P-5-tetrade + 0.0001 1-acylglycerol-3P-6,9,12,15,18,21-tetra + 0.0001 1-acylglycerol-3P-6,9,12,15,18-tetraco + 0.0028 1-acylglycerol-3P-6,9,12,15-octa + 0.0001 1-acylglycerol-3P-6,9-octa + 0.0017 1-acylglycerol-3P-7,10,13,16,19-docosa + 0.0001 1-acylglycerol-3P-7,10,13,16-docosa + 0.0286 1-acylglycerol-3P-7-hexade + 0.0001 1-acylglycerol-3P-7-octade + 0.0001 1-acylglycerol-3P-7-tetrade + 0.0001 1-acylglycerol-3P-8,11,14,17-eico + 0.0001 1-acylglycerol-3P-8,11-eico + 0.0001 1-acylglycerol-3P-9,12,15,18,21-tetra + 0.0001 1-acylglycerol-3P-9,12,15,18-tetraco + 0.0001 1-acylglycerol-3P-9-eicose + 0.0001 1-acylglycerol-3P-9-heptade + 0.0001 1-acylglycerol-3P-9-octade + 0.0001 1-acylglycerol-3P-9-tetrade + 0.0024 1-acylglycerol-3P-arach + 0.0208 1-acylglycerol-3P-cis-vac + 0.0013 1-acylglycerol-3P-dihomo-gamma + 0.0001 1-acylglycerol-3P-docosa + 0.0001 1-acylglycerol-3P-eico + 0.0048 1-acylglycerol-3P-gamma-lin + 0.0001 1-acylglycerol-3P-heneico + 0.0001 1-acylglycerol-3P-heptade + 0.0001 1-acylglycerol-3P-hexacosa + 0.0001 1-acylglycerol-3P-hexecose + 0.0001 1-acylglycerol-3P-laur + 0.0741 1-acylglycerol-3P-lin + 0.0037 1-acylglycerol-3P-linolen + 0.0096 1-acylglycerol-3P-myrist + 0.0001 1-acylglycerol-3P-nanode + 0.122 1-acylglycerol-3P-ol + 0.64 1-acylglycerol-3P-palm + 0.0001 1-acylglycerol-3P-palmn + 0.0001 1-acylglycerol-3P-pentade + 0.082 1-acylglycerol-3P-stea + 0.0001 1-acylglycerol-3P-tetraco + 0.0001 1-acylglycerol-3P-trico + 0.0001 1-acylglycerol-3P-tridec → 1-acylglycerol-3P-LD-TG1 pool (liver tissue) | cytosol | - | - | 16137923
MAR00556 | 0.0005 1-acylglycerol-3P-10,13,16,19-doco + 0.0005 1-acylglycerol-3P-10,13,16-docosa + 0.0005 1-acylglycerol-3P-10-heptade + 0.0005 1-acylglycerol-3P-11,14,17-eico + 0.0005 1-acylglycerol-3P-11,14-eicosa + 0.0005 1-acylglycerol-3P-11-docose + 0.0005 1-acylglycerol-3P-11-eico + 0.0005 1-acylglycerol-3P-12,15,18,21-tetra + 0.0005 1-acylglycerol-3P-13,16,19-doco + 0.0005 1-acylglycerol-3P-13,16-docosa + 0.0005 1-acylglycerol-3P-13-docose + 0.0005 1-acylglycerol-3P-13-eicose + 0.0005 1-acylglycerol-3P-13-octade + 0.0005 1-acylglycerol-3P-15-tetra + 0.0252 1-acylglycerol-3P-4,7,10,13,16,19-doco + 0.0039 1-acylglycerol-3P-4,7,10,13,16-docosa + 0.0109 1-acylglycerol-3P-5,8,11,14,17-eico + 0.0005 1-acylglycerol-3P-5,8,11-eico + 0.0005 1-acylglycerol-3P-5-tetrade + 0.0005 1-acylglycerol-3P-6,9,12,15,18,21-tetra + 0.0005 1-acylglycerol-3P-6,9,12,15,18-tetraco + 0.0026 1-acylglycerol-3P-6,9,12,15-octa + 0.0005 1-acylglycerol-3P-6,9-octa + 0.0056 1-acylglycerol-3P-7,10,13,16,19-docosa + 0.0011 1-acylglycerol-3P-7,10,13,16-docosa + 0.0105 1-acylglycerol-3P-7-hexade + 0.0005 1-acylglycerol-3P-7-octade + 0.0005 1-acylglycerol-3P-7-tetrade + 0.0178 1-acylglycerol-3P-8,11,14,17-eico + 0.0005 1-acylglycerol-3P-8,11-eico + 0.0005 1-acylglycerol-3P-9,12,15,18,21-tetra + 0.0005 1-acylglycerol-3P-9,12,15,18-tetraco + 0.0005 1-acylglycerol-3P-9-eicose + 0.0005 1-acylglycerol-3P-9-heptade + 0.0005 1-acylglycerol-3P-9-octade + 0.0005 1-acylglycerol-3P-9-tetrade + 0.0709 1-acylglycerol-3P-arach + 0.0271 1-acylglycerol-3P-cis-vac + 0.0228 1-acylglycerol-3P-dihomo-gamma + 0.0005 1-acylglycerol-3P-docosa + 0.0005 1-acylglycerol-3P-eico + 0.0036 1-acylglycerol-3P-gamma-lin + 0.0005 1-acylglycerol-3P-heneico + 0.0005 1-acylglycerol-3P-heptade + 0.0005 1-acylglycerol-3P-hexacosa + 0.0005 1-acylglycerol-3P-hexecose + 0.0005 1-acylglycerol-3P-laur + 0.2479 1-acylglycerol-3P-lin + 0.0047 1-acylglycerol-3P-linolen + 0.0054 1-acylglycerol-3P-myrist + 0.0005 1-acylglycerol-3P-nanode + 0.1143 1-acylglycerol-3P-ol + 0.2781 1-acylglycerol-3P-palm + 0.0005 1-acylglycerol-3P-palmn + 0.0005 1-acylglycerol-3P-pentade + 0.1271 1-acylglycerol-3P-stea + 0.0005 1-acylglycerol-3P-tetraco + 0.0005 1-acylglycerol-3P-trico + 0.0005 1-acylglycerol-3P-tridec → 1-acylglycerol-3P-LD-PC pool (liver tissue) | cytosol | - | - | 16137924
MAR00557 | 0.0005 1-acylglycerol-3P-10,13,16,19-doco + 0.0005 1-acylglycerol-3P-10,13,16-docosa + 0.0005 1-acylglycerol-3P-10-heptade + 0.0005 1-acylglycerol-3P-11,14,17-eico + 0.0005 1-acylglycerol-3P-11,14-eicosa + 0.0005 1-acylglycerol-3P-11-docose + 0.0005 1-acylglycerol-3P-11-eico + 0.0005 1-acylglycerol-3P-12,15,18,21-tetra + 0.0005 1-acylglycerol-3P-13,16,19-doco + 0.0005 1-acylglycerol-3P-13,16-docosa + 0.0005 1-acylglycerol-3P-13-docose + 0.0005 1-acylglycerol-3P-13-eicose + 0.0005 1-acylglycerol-3P-13-octade + 0.0005 1-acylglycerol-3P-15-tetra + 0.0459 1-acylglycerol-3P-4,7,10,13,16,19-doco + 0.0052 1-acylglycerol-3P-4,7,10,13,16-docosa + 0.0221 1-acylglycerol-3P-5,8,11,14,17-eico + 0.0005 1-acylglycerol-3P-5,8,11-eico + 0.0005 1-acylglycerol-3P-5-tetrade + 0.0005 1-acylglycerol-3P-6,9,12,15,18,21-tetra + 0.0005 1-acylglycerol-3P-6,9,12,15,18-tetraco + 0.0025 1-acylglycerol-3P-6,9,12,15-octa + 0.0005 1-acylglycerol-3P-6,9-octa + 0.0067 1-acylglycerol-3P-7,10,13,16,19-docosa + 0.0007 1-acylglycerol-3P-7,10,13,16-docosa + 0.0327 1-acylglycerol-3P-7-hexade + 0.0005 1-acylglycerol-3P-7-octade + 0.0005 1-acylglycerol-3P-7-tetrade + 0.0163 1-acylglycerol-3P-8,11,14,17-eico + 0.0005 1-acylglycerol-3P-8,11-eico + 0.0005 1-acylglycerol-3P-9,12,15,18,21-tetra + 0.0005 1-acylglycerol-3P-9,12,15,18-tetraco + 0.0005 1-acylglycerol-3P-9-eicose + 0.0005 1-acylglycerol-3P-9-heptade + 0.0005 1-acylglycerol-3P-9-octade + 0.0005 1-acylglycerol-3P-9-tetrade + 0.2125 1-acylglycerol-3P-arach + 0.0285 1-acylglycerol-3P-cis-vac + 0.0411 1-acylglycerol-3P-dihomo-gamma + 0.0005 1-acylglycerol-3P-docosa + 0.0005 1-acylglycerol-3P-eico + 0.0011 1-acylglycerol-3P-gamma-lin + 0.0005 1-acylglycerol-3P-heneico + 0.0005 1-acylglycerol-3P-heptade + 0.0005 1-acylglycerol-3P-hexacosa + 0.0005 1-acylglycerol-3P-hexecose + 0.0005 1-acylglycerol-3P-laur + 0.1312 1-acylglycerol-3P-lin + 0.0166 1-acylglycerol-3P-linolen + 0.0319 1-acylglycerol-3P-myrist + 0.0005 1-acylglycerol-3P-nanode + 0.0619 1-acylglycerol-3P-ol + 0.1243 1-acylglycerol-3P-palm + 0.0005 1-acylglycerol-3P-palmn + 0.0005 1-acylglycerol-3P-pentade + 0.1983 1-acylglycerol-3P-stea + 0.0005 1-acylglycerol-3P-tetraco + 0.0005 1-acylglycerol-3P-trico + 0.0005 1-acylglycerol-3P-tridec → 1-acylglycerol-3P-LD-PE pool (liver tissue) | cytosol | - | - | 16137925

Subsystem: Pool reactions